One subsystem of NT5024 (franciscozorrilla/melanie_screen_GEMs), a genome-scale metabolic model of an organism or community that the file does not name: 9 reactions and 3 genes.
The model file names no subsystems; reactions are grouped by the subsystem or pathway that their identifiers have in BiGG, VMH, KEGG or MetaCyc, so a group may be only a fragment of its pathway.

1. Tetrahydrodipicolinate acetyltransferase, EC 2.3.1.-, 2.3.1.89
   Acetyl-CoA + H2O + 2,3,4,5-Tetrahydrodipicolinate → Coenzyme A + N Acetyl L 2 amino 6 oxopimelate  (cytosol)

2. Acetyl L L diaminopimelate aminotransferase
   L-Glutamate + N Acetyl L 2 amino 6 oxopimelate → 2-Oxoglutarate + N6 Acetyl LL 2 6 diaminopimelate  (cytosol)

3. N6 acetyl LL 2 6 diaminoheptanedioate amidohydrolase
   H2O + N6 Acetyl LL 2 6 diaminopimelate ⇌ LL-2,6-Diaminoheptanedioate + Acetate  (cytosol)

4. Dihydroxy acid dehydratase  2 3 dihydroxy 3 methylpentanoate
   (R)-2,3-Dihydroxy-3-methylpentanoate → H2O + R 2 Oxo 3 methylpentanoate  (cytosol)
   Genes: NZ_CP089331_1_1727

5. Isoleucine dehydrogenase, EC 1.4.1.20, 1.4.1.9
   H2O + L-Isoleucine + Nicotinamide adenine dinucleotide ⇌ H+ + Nicotinamide adenine dinucleotide - reduced + Ammonium + R 2 Oxo 3 methylpentanoate  (cytosol)

6. Imidazole glycerol 3 phosphate synthase, EC 2.4.2.-, 4.1.3.-, 4.3.2.
   L-Glutamine + 5-[(5-phospho-1-deoxyribulos-1-ylamino)methylideneamino]-1-(5-phosphoribosyl)imidazole-4-carboxamide → 5-Amino-1-(5-Phospho-D-ribosyl)imidazole-4-carboxamide + D-erythro-1-(Imidazol-4-yl)glycerol 3-phosphate + L-Glutamate + 2 H+  (cytosol)
   Genes: NZ_CP089331_1_1013

7. L methionine R oxide reductase  trdrd
   Reduced thioredoxin + L methionine R oxide → H2O + L-Methionine + Oxidized thioredoxin  (cytosol)

8. L methionine S oxide reductase  trdrd, EC 1.8.4.13, 1.8.4.14
   Reduced thioredoxin + L Methionine S oxide → H2O + L-Methionine + Oxidized thioredoxin  (cytosol)

9. Phosphoribosyl AMP cyclohydrolase, EC 3.5.4.19
   H+ + H2O + 1-(5-Phosphoribosyl)-AMP → 1-(5-Phosphoribosyl)-5-[(5-phosphoribosylamino)methylideneamino]imidazole-4-carboxamide  (cytosol)
   Genes: NZ_CP089331_1_1014

Genes: NZ_CP089331_1_1727, NZ_CP089331_1_1013, NZ_CP089331_1_1014

Subsystem: Amino acids and related molecules